AGORA2 Salmonella enterica subsp enterica serovar Newport str SL317: Arginine and proline metabolism
Organism: Salmonella enterica subsp enterica serovar Newport str SL317
46 reactions and 73 genes.

1. 1-Pyrroline-4-hydroxy-2-carboxylate aminohydrolase (decyclizing) (1P4H2CBXLAH), EC 3.5.4.22
   1-Pyrroline-4-hydroxy-2-carboxylate + Water + proton <=> 2,5-Dioxopentanoate + Ammonium  (cytosol)
   Genes: SNSL317_RS20045

2. 5-deoxyadenosine nuclosidase (5DOAN)
   5-Deoxyadenosine + Water => 5-deoxyribose + Adenine  (cytosol)

3. acetylornithine transaminase (ACOTA), EC 2.6.1.11
   N(2)-acetyl-L-ornithine + 2-Oxoglutarate <=> 2-acetamido-5-oxopentanoate + L-glutamate  (cytosol)
   Genes: 454168.5.4335_7.peg

4. glutamate 5-kinase (GLU5K), EC 2.7.2.11
   ATP + L-glutamate => ADP + L-Glutamate 5-phosphate  (cytosol)
   Genes: 454168.5.2549.peg

5. Glutamate-5-semialdehyde dehydrogenase, reversible (G5SDr), EC 1.2.1.41
   L-Glutamate 5-phosphate + proton + Nicotinamide adenine dinucleotide phosphate - reduced <=> L-Glutamate 5-semialdehyde + Nicotinamide adenine dinucleotide phosphate + hydrogenphosphate  (cytosol)
   Genes: 454168.5.2550.peg

6. ornithine transacetylase (ORNTAC), EC 2.3.1.35
   N(2)-acetyl-L-ornithine + L-glutamate <=> N-acetyl-L-glutamate(2-) + Ornithine  (cytosol)
   Genes: 454168.5.4334.peg

7. acetylglutamate kinase (ACGK), EC 2.7.2.8
   N-acetyl-L-glutamate(2-) + ATP => N-acetyl-L-gamma-glutamyl phosphate(3-) + ADP  (cytosol)
   Genes: (SNSL317_RS27635 or WP_001068659.1) or (SNSL317_RS27635 or WP_001068659.1)

8. L-Arginine:glycine amidinotransferase (ARGAMDTR)
   4-Aminobutanoate + L-arginine <=> 4-Guanidinobutanoate + Ornithine  (cytosol)
   Genes: WP_000130175.1 or SNSL317_RS27575 or WP_001072435.1 or SNSL317_RS16110 or SNSL317_RS25055

9. 4-Guanidinobutanoate amidinohydrolase (4GBTAH)
   4-Guanidinobutanoate + Water <=> 4-Aminobutanoate + Urea  (cytosol)
   Genes: SNSL317_RS12035 or WP_001180683.1

10. Adenosylmethionine Decarboxylase (ADMDC), EC 4.1.1.50
   S-Adenosyl-L-methionine + proton => S-Adenosylmethioninamine + Carbon dioxide  (cytosol)
   Genes: SNSL317_RS15360

11. allophanate hydrolase (ALPHNH), EC 3.5.1.54
   Allophanate + Water + 3 proton => 2 Carbon dioxide + 2 Ammonium  (cytosol)
   Genes: SNSL317_RS28665 and SNSL317_RS28660

12. amidase (AMID), EC 3.5.1.4
   4-Guanidinobutanamide + Water => 4-Guanidinobutanoate + Ammonium  (cytosol)
   Genes: SNSL317_RS21235 or SNSL317_RS19570

13. amidase (AMID2), EC 3.5.1.4
   Water + 2-Phenylacetamide => Ammonium + phenylacetate  (cytosol)
   Genes: SNSL317_RS21235 or SNSL317_RS19570

14. amidase (AMID4), EC 3.5.1.4
   Acetamide + Water => Acetate + Ammonium  (cytosol)
   Genes: SNSL317_RS19570 or SNSL317_RS21235

15. amidase (AMID5), EC 3.5.1.4
   Acrylamide + Water => acrylate + Ammonium  (cytosol)
   Genes: SNSL317_RS21235 or SNSL317_RS19570

16. Arginine deiminase (ARGDA), EC 3.5.3.6
   L-arginine + Water => L-citrulline + Ammonium  (cytosol)
   Genes: (SNSL317_RS16780 or WP_000410844.1) or (WP_000410844.1 or SNSL317_RS16780)

17. arginine decarboxylase (ARGDC), EC 4.1.1.19
   L-arginine + proton => agmatinium(2+) + Carbon dioxide  (cytosol)
   Genes: SNSL317_RS25870 or SNSL317_RS13225 or (WP_001278580.1 or WP_000978690.1)

18. agmatinase (AGMT), EC 3.5.3.11
   agmatinium(2+) + Water => Putrescine + Urea  (cytosol)
   Genes: WP_000105550.1 or SNSL317_RS13265

19. Spermidine:putrescine 4-aminobutyltransferase (PSCNABT)
   Putrescine + Spermidine <=> trimethylenediaminium + Homospermidine  (cytosol)
   Genes: WP_000197216.1 or SNSL317_RS27525 or SNSL317_RS18430

20. Putrescine:putrescine 4-aminobutyltransferase (ammonia-forming) (PTRCABT)
   2 Putrescine <=> Homospermidine + Ammonium  (cytosol)
   Genes: SNSL317_RS18430 or WP_000197216.1 or SNSL317_RS27525

21. Putrescine Transaminase (PTRCTA), EC 2.6.1.29
   2-Oxoglutarate + Putrescine => 4-Aminobutanal + L-glutamate  (cytosol)
   Genes: WP_000581214.1 or SNSL317_RS12590

22. Arginine racemase (ARGR)
   L-arginine <=> D-arginine  (cytosol)
   Genes: SNSL317_RS21595 or SNSL317_RS28070

23. Arginine succinyltransferase (AST), EC 2.3.1.109
   L-arginine + Succinyl-CoA => Coenzyme A + proton + N2-Succinyl-L-arginine  (cytosol)
   Genes: WP_001263889.1 or SNSL317_RS11505

24. Succinylarginine dihydrolase (SADH), EC 2.6.1.69
   2 Water + 2 proton + N2-Succinyl-L-arginine => Carbon dioxide + 2 Ammonium + N2-Succinyl-L-ornithine  (cytosol)
   Genes: (SNSL317_RS11495 or WP_000123931.1) or (SNSL317_RS16780 or WP_000410844.1)

25. Succinylornithine transaminase (SOTA), EC 2.6.1.81
   2-Oxoglutarate + N2-Succinyl-L-ornithine => L-glutamate + N2-Succinyl-L-glutamate 5-semialdehyde  (cytosol)
   Genes: SNSL317_RS11510

26. Succinylglutamic semialdehyde dehydrogenase (SGSAD), EC 1.2.1.71
   Water + Nicotinamide adenine dinucleotide + N2-Succinyl-L-glutamate 5-semialdehyde => 2 proton + Nicotinamide adenine dinucleotide - reduced + N2-Succinyl-L-glutamate  (cytosol)
   Genes: SNSL317_RS11500

27. Succinylglutamate desuccinylase (SGDS), EC 3.5.1.96
   Water + N2-Succinyl-L-glutamate => L-glutamate + Succinate  (cytosol)
   Genes: (SNSL317_RS11490 or WP_000368462.1) or (WP_000368462.1 or SNSL317_RS11490)

28. Carbamate kinase (CBMKr), EC 2.7.2.2
   ATP + Carbon dioxide + Ammonium <=> ADP + Carbamoyl phosphate + 2 proton  (cytosol)
   Genes: SNSL317_RS16785 or SNSL317_RS20605 or WP_000428751.1 or WP_000855343.1

29. N-acetylornithine carbamoyltransferase (ACOCT), EC 2.1.3.9
   N(2)-acetyl-L-ornithine + Carbamoyl phosphate => N-Acetyl-L-citrulline + hydrogenphosphate  (cytosol)
   Genes: WP_000593035.1 or WP_000087326.1 or WP_000083414.1 or SNSL317_RS13270 or WP_000784292.1 or WP_000098653.1 or SNSL317_RS25050

30. Creatinine iminohydrolase (CRTNIH)
   creatinine + Water + proton <=> N-Methylhydantoin + Ammonium  (cytosol)
   Genes: WP_001176284.1 or SNSL317_RS09575

31. Diamine oxidase (DAMNO)
   1,5-Diaminopentane + Water + O2 => 5-Aminopentanal + Hydrogen peroxide + Ammonium  (cytosol)
   Genes: WP_001094307.1

32. L-Erythro-4-Hydroxyglutamate:2-Oxoglutarate Aminotransferase (EHGLAT), EC 2.6.1.1
   2-Oxoglutarate + erythro-4-hydroxy-L-glutamate(1-) => 4-hydroxy-2-oxoglutarate(2-) + L-glutamate  (cytosol)
   Genes: WP_000462663.1 or SNSL317_RS24330

33. 2-dehydro-3-deoxy-phosphogluconate aldolase (DDPGA), EC 4.1.2.14
   4-hydroxy-2-oxoglutarate(2-) <=> glyoxylate + Pyruvate  (cytosol)
   Genes: (SNSL317_RS08770 and (SNSL317_RS08770 or SNSL317_RS16870 or SNSL317_RS17780)) or (SNSL317_RS17780 or SNSL317_RS16870 or SNSL317_RS08770)

34. gamma-glutamyl-gamma aminobutyric acid dehydrogenase (GGGABADr), EC 1.2.1.-
   gamma-glutamyl-gamma-butyraldehyde + Water + Nicotinamide adenine dinucleotide phosphate <=> gamma-glutamyl-gamma aminobutyric acid + 2 proton + Nicotinamide adenine dinucleotide phosphate - reduced  (cytosol)
   Genes: WP_000799940.1 or SNSL317_RS18845 or WP_001289138.1

35. Gamma-glutamyl-gamma aminobutyric acid dehydrogenase, NAD (GGGABARr), EC 1.2.1.-
   gamma-glutamyl-gamma-butyraldehyde + Water + Nicotinamide adenine dinucleotide <=> gamma-glutamyl-gamma aminobutyric acid + 2 proton + Nicotinamide adenine dinucleotide - reduced  (cytosol)
   Genes: WP_001289138.1 or WP_000799940.1 or SNSL317_RS18845

36. S-Adenosyl-L-methionine:[myelin-basic-protein]-arginine N-omega methyltransferase (MBPAOMT)
   S-Adenosyl-L-methionine + [Myeline basic protein] L-arginine <=> S-Adenosyl-L-homocysteine + proton + [Myeline basic protein] N(omega)-methyl-L-arginine  (cytosol)
   Genes: WP_000095975.1

37. N-Methylputrescine Hydrolase (MPH)
   Water + N-methylputrescinium(2+) + O2 => 4-Methylaminobutanal + Hydrogen peroxide + Ammonium  (cytosol)
   Genes: WP_001094307.1

38. methylthioadenosine nucleosidase (MTAN), EC 3.2.2.16
   5-Methylthioadenosine + Water => 5-Methylthio-D-ribose + Adenine  (cytosol)
   Genes: SNSL317_RS15150 and SNSL317_RS15150

39. L-ProlineNADP+ 5-oxidoreductase (P5CRyr), EC 1.5.1.2
   Nicotinamide adenine dinucleotide phosphate + L-proline <=> 1-Pyrroline-5-carboxylate + 2 proton + Nicotinamide adenine dinucleotide phosphate - reduced  (cytosol)
   Genes: SNSL317_RS19900 or WP_000412191.1

40. L-ProlineNAD+ 5-Oxidoreductase (PRO1x), EC 1.5.1.2, 1.5.99.8
   Nicotinamide adenine dinucleotide + L-proline => 1-Pyrroline-5-carboxylate + 2 proton + Nicotinamide adenine dinucleotide - reduced  (cytosol)
   Genes: SNSL317_RS19900 or WP_000412191.1

41. Proline Dehydrogenase (PROD2), EC 1.5.-.-, 1.5.99.8
   Flavin adenine dinucleotide oxidized + L-proline => 1-Pyrroline-5-carboxylate + Flavin adenine dinucleotide reduced + proton  (cytosol)
   Genes: SNSL317_RS06855 or SNSL317_RS28010

42. Proline dehydrogenase (trans-4-Hydroxy-L-proline) (PROD3), EC 1.5.99.8
   trans-4-hydroxy-L-proline + Flavin adenine dinucleotide oxidized <=> L-1-Pyrroline-3-hydroxy-5-carboxylate + Flavin adenine dinucleotide reduced + proton  (cytosol)
   Genes: SNSL317_RS28010 or SNSL317_RS06855

43. Glutathionylspermidine amidase (GSPMDA), EC 3.5.1.78
   Glutathionylspermidine + Water => Reduced glutathione + Spermidine  (cytosol)
   Genes: SNSL317_RS12975

44. Glutathionylspermidine synthetase (GSPMDS), EC 6.3.1.8
   ATP + Reduced glutathione + Spermidine => ADP + Glutathionylspermidine + proton + hydrogenphosphate  (cytosol)
   Genes: SNSL317_RS12975

45. Spermidine acetyltransferase (SPMDAT1), EC 2.3.1.57
   Acetyl-CoA + Spermidine => N(1)-acetylspermidinium(2+) + Coenzyme A + proton  (cytosol)
   Genes: WP_000199997.1 or SNSL317_RS10595

46. Spermidine acetyltransferase (N8) (SPMDAT2), EC 2.3.1.57, 2.6.1.29
   Acetyl-CoA + Spermidine => Coenzyme A + proton + N(8)-acetylspermidinium(2+)  (cytosol)
   Genes: WP_000199997.1 or SNSL317_RS10595

Genes: SNSL317_RS20045, SNSL317_RS12035, WP_001180683.1, SNSL317_RS27635, WP_001068659.1, WP_000593035.1, WP_000087326.1, WP_000083414.1, SNSL317_RS13270, WP_000784292.1, WP_000098653.1, SNSL317_RS25050, 454168.5.4335_7.peg, SNSL317_RS15360, WP_000105550.1, SNSL317_RS13265, SNSL317_RS28665, SNSL317_RS28660, SNSL317_RS21235, SNSL317_RS19570, WP_000130175.1, SNSL317_RS27575, WP_001072435.1, SNSL317_RS16110, SNSL317_RS25055, SNSL317_RS16780, WP_000410844.1, SNSL317_RS25870, SNSL317_RS13225, WP_001278580.1, WP_000978690.1, SNSL317_RS21595, SNSL317_RS28070, WP_001263889.1, SNSL317_RS11505, SNSL317_RS16785, SNSL317_RS20605, WP_000428751.1, WP_000855343.1, WP_001176284.1, SNSL317_RS09575, WP_001094307.1, SNSL317_RS08770, SNSL317_RS16870, SNSL317_RS17780, WP_000462663.1, SNSL317_RS24330, 454168.5.2550.peg, WP_000799940.1, SNSL317_RS18845, WP_001289138.1, 454168.5.2549.peg, SNSL317_RS12975, WP_000095975.1, SNSL317_RS15150, 454168.5.4334.peg, SNSL317_RS19900, WP_000412191.1, SNSL317_RS06855, SNSL317_RS28010, WP_000197216.1, SNSL317_RS27525, SNSL317_RS18430, WP_000581214.1, SNSL317_RS12590, SNSL317_RS11495, WP_000123931.1, SNSL317_RS11490, WP_000368462.1, SNSL317_RS11500, SNSL317_RS11510, WP_000199997.1, SNSL317_RS10595